# Tyrosine metabolism - Rheinheimera sp. F8
KEGG pathway rhei00350
Organism: Rheinheimera sp. F8 (Prokaryotes > Bacteria > other Gammaproteobacteria > Rheinheimera)
The steps and any description are KEGG's general ones. This genome's genes are matched to them by orthology.
Class: Metabolism > Amino acid metabolism

Tyrosine degradation, tyrosine => homogentisate (module M00044, partly present):
Step 1: L-Tyrosine <=> 3-(4-Hydroxyphenyl)pyruvate. L-Tyrosine + 2-Oxoglutarate <=> 3-(4-Hydroxyphenyl)pyruvate + L-Glutamate (R00734, EC 2.6.1.1, 2.6.1.9). Catalysed by aspartate aminotransferase: ATY27_01830; histidinol-phosphate aminotransferase: ATY27_00600.
Step 2: 3-(4-Hydroxyphenyl)pyruvate => Homogentisate. 3-(4-Hydroxyphenyl)pyruvate + Oxygen <=> Homogentisate + CO2 (R02521, EC 1.13.11.27). Catalysed by 4-hydroxyphenylpyruvate dioxygenase: ATY27_01490, ATY27_04570, ATY27_12370.
Step 3: Homogentisate => 4-Maleylacetoacetate. Homogentisate + Oxygen <=> 4-Maleylacetoacetate (R02519, EC 1.13.11.5). Catalysed by homogentisate 1,2-dioxygenase: ATY27_04565, ATY27_12375.
Step 4: 4-Maleylacetoacetate <=> 4-Fumarylacetoacetate (R03181, EC 5.2.1.2). Catalysed by maleylacetoacetate isomerase: ATY27_04555, ATY27_12385.
Step 5: 4-Fumarylacetoacetate => Acetoacetate + Fumarate. Acetoacetate + Fumarate <=> 4-Fumarylacetoacetate + H2O (R01364, EC 3.7.1.2). Catalysed by fumarylacetoacetate (FAA) hydrolase: ATY27_04560, ATY27_12380.

Further reactions:
- Succinate semialdehyde => Succinate. Succinate semialdehyde + NAD+ + H2O <=> Succinate + NADH + H+ (R00713, EC 1.2.1.16). Catalysed by succinate-semialdehyde dehydrogenase / glutarate-semialdehyde dehydrogenase: ATY27_10315, ATY27_19340.
- Succinate semialdehyde => Succinate. Succinate semialdehyde + NADP+ + H2O <=> Succinate + NADPH + H+ (R00714, EC 1.2.1.16, 1.2.1.79). Catalysed by succinate-semialdehyde dehydrogenase / glutarate-semialdehyde dehydrogenase: ATY27_10315, ATY27_19340.
- 3,4-Dihydroxyphenylethyleneglycol <=> 3,4-Dihydroxymandelaldehyde. 3,4-Dihydroxyphenylethyleneglycol + NAD+ <=> 3,4-Dihydroxymandelaldehyde + NADH + H+ (R04880, EC 1.1.1.1). Catalysed by S-(hydroxymethyl)glutathione dehydrogenase / alcohol dehydrogenase: ATY27_16940.
